Glycine, serine and threonine metabolism in Salmonella typhimurium (strain ATCC 68169 / UK-1)
Subsystem of Path2Models BMID000000140576, a genome-scale metabolic model of Salmonella typhimurium (strain ATCC 68169 / UK-1). It holds 32 reactions and 60 genes.
The model assigns no subsystems; reactions are grouped by the KEGG pathway of their KEGG reaction, so a group may be only a fragment of its pathway. Arrows are two-way because the pipeline did not curate directions.

reaction | equation | compartment | EC | gene rule | PMID
ATP:L-aspartate 4-phosphotransferase | ATP + L-aspartate(1-) <=> 4-phosphonato-L-aspartic acid(2-) + ADP | intracellular | 2.7.2.4 | STMUK_0002 or STMUK_4086 or STMUK_4205 or MetaCyc_GH9O_1_MONOMER or MetaCyc_GH9O_5072_MONOMER or MetaCyc_GH9O_5187_MONOMER | -
L-Aspartate-4-semialdehyde:NADP+ oxidoreductase (phosphorylating) | H(+) + 4-phosphonato-L-aspartic acid(2-) + NADPH <=> L-aspartate 4-semialdehyde + NADP(+) + phosphate | intracellular | 1.2.1.11 | STMUK_3524 or MetaCyc_GH9O_4384_MONOMER | -
L-Homoserine:NAD+ oxidoreductase | H(+) + NADH(2-) + L-aspartate 4-semialdehyde <=> L-homoserine zwitterion + NAD(+) | intracellular | 1.1.1.3 | STMUK_0002 or STMUK_4086 | -
ATP:L-homoserine O-phosphotransferase | H(+) + O-phosphonato-L-homoserine(2-) + ADP <=> ATP + L-homoserine zwitterion | intracellular | 2.7.1.39 | STMUK_0003 or MetaCyc_GH9O_2_MONOMER | -
L-homoserine:NADP+ oxidoreductase | H(+) + L-aspartate 4-semialdehyde + NADPH <=> L-homoserine zwitterion + NADP(+) | intracellular | 1.1.1.3 | STMUK_0002 or STMUK_4086 or MetaCyc_GH9O_1_MONOMER or MetaCyc_GH9O_5072_MONOMER | -
D-Glycerate:NADP+ 2-oxidoreductase | H(+) + 3-hydroxypyruvate + NADPH <=> D-glycerate + NADP(+) | intracellular | 1.1.1.79, 1.1.1.81, 1.1.1.92 | STMUK_1103 | -
ATP:(R)-glycerate 3-phosphotransferase | H(+) + 3-phospho-D-glycerate + ADP <=> D-glycerate + ATP | intracellular | 2.7.1.31 | STMUK_0532 or STMUK_2948 or STMUK_3235 or MetaCyc_GH9O_3032_MONOMER | -
D-Glycerate:NAD+ 2-oxidoreductase | H(+) + NADH(2-) + 3-hydroxypyruvate <=> D-glycerate + NAD(+) | intracellular | 1.1.1.26, 1.1.1.29, 1.1.1.79, 1.1.1.81 | STMUK_1103 | -
ATP:(R)-glycerate 2-phosphotransferase | H(+) + 2-phospho-D-glycerate + ADP <=> D-glycerate + ATP | intracellular | 2.7.1.165, 2.7.1.31 | MetaCyc_GH9O_4043_MONOMER | -
3-Phospho-D-glycerate:NAD+ 2-oxidoreductase | H(+) + NADH(2-) + 3-phospho-hydroxypyruvate <=> 3-phospho-D-glycerate + NAD(+) | intracellular | 1.1.1.95 | STMUK_3050 or MetaCyc_GH9O_3806_MONOMER | -
2-Phospho-D-glycerate 2,3-phosphomutase | 3-phospho-D-glycerate <=> 2-phospho-D-glycerate | intracellular | 5.4.2.1, 5.4.2.4 | STMUK_0777 or STMUK_3690 or STMUK_4572 or MetaCyc_GH9O_2747_MONOMER or MetaCyc_GH9O_4590_MONOMER or MetaCyc_GH9O_5752_MONOMER | -
L-threonine:NAD+ oxidoreductase | 2 H(+) + NADH(2-) + L-2-amino-3-oxobutanoate <=> L-threonine zwitterion + NAD(+) | intracellular | 1.1.1.103 | STMUK_3694 or MetaCyc_GH9O_4594_MONOMER | -
dihydrolipoylprotein:NAD+ oxidoreductase | H(+) + NADH(2-) + lipoylprotein <=> dihydrolipoylprotein + NAD(+) | intracellular | 1.8.1.4 | STMUK_0156 | -
S-aminomethyldihydrolipoylprotein:(6S)-tetrahydrofolate aminomethyltransferase (ammonia-forming) | NH4(+) + dihydrolipoylprotein + (6R)-5,10-methylenetetrahydrofolate <=> (6S)-5,6,7,8-tetrahydrofolate + S(8)-aminomethyldihydrolipoylprotein | intracellular | 2.1.2.10 | STMUK_3043 or STMUK_2587 | -
glycine:lipoylprotein oxidoreductase (decarboxylating and acceptor-aminomethylating) | CO(2) + S(8)-aminomethyldihydrolipoylprotein <=> glycine + lipoylprotein | intracellular | 1.4.4.2 | STMUK_3041 | -
L-Allothreonine acetaldehyde-lyase | glycine + acetaldehyde <=> L-allothreonine zwitterion | intracellular | 4.1.2.48, 4.1.2.49, 4.1.2.5 | STMUK_0902 | -
5,10-Methylenetetrahydrofolate:glycine hydroxymethyltransferase | (6R)-5,10-methylenetetrahydrofolate + H2O + glycine <=> L-serine + (6S)-5,6,7,8-tetrahydrofolate | intracellular | 2.1.2.1 | STMUK_2587 or STMUK_3043 or MetaCyc_GH9O_373_MONOMER or MetaCyc_GH9O_2587_MONOMER | -
O-phospho-L-serine phosphohydrolase | H2O + O-phospho-L-serine <=> L-serine + phosphate | intracellular | 3.1.3.2, 3.1.3.26, 3.1.3.3, 3.1.3.8 | STMUK_4565 or MetaCyc_GH9O_5745_MONOMER | -
L-serine ammonia-lyase | NH4(+) + pyruvate <=> L-serine | intracellular | 4.2.1.13, 4.3.1.15, 4.3.1.17, 4.3.1.19 | STMUK_1799 or STMUK_2226 or STMUK_2959 or STMUK_3229 or STMUK_3233 or STMUK_3892 | -
CDP-diacylglycerol:L-serine 3-phosphatidyltransferase | H(+) + CMP + 3-sn-phosphatidyl-L-serine <=> a CDP-diacylglycerol + L-serine | intracellular | 2.7.8.8 | STMUK_2688 or MetaCyc_GH9O_322_MONOMER | -
L-serine hydro-lyase [adding 1-C-(indol-3-yl)glycerol 3-phosphate; L-tryptophan and glyceraldehyde-3-phosphate-forming] | H2O + D-glyceraldehyde 3-phosphate + L-tryptophan zwitterion <=> L-serine + (1S,2R)-1-C-(indol-3-yl)glycerol 3-phosphate(2-) | intracellular | 4.2.1.20 | STMUK_1698 or STMUK_1699 or MetaCyc_GH9O_1516_MONOMER | -
L-Serine:glyoxylate aminotransferase | L-serine + glyoxylate <=> glycine + 3-hydroxypyruvate | intracellular | 2.6.1.45 | STMUK_2587 | -
L-threonine acetaldehyde-lyase (glycine-forming) | glycine + acetaldehyde <=> L-threonine zwitterion | intracellular | 4.1.2.48, 4.1.2.5 | STMUK_0902 or MetaCyc_GH9O_2587_MONOMER | -
L-threonine ammonia-lyase (2-oxobutanoate-forming) | NH4(+) + 2-oxobutanoate <=> L-threonine zwitterion | intracellular | 4.3.1.19 | STMUK_3233 or STMUK_3892 or MetaCyc_GH9O_4037_MONOMER or MetaCyc_GH9O_4840_MONOMER | -
O-phospho-L-homoserine phosphate-lyase (adding water;L-threonine-forming) | O-phosphonato-L-homoserine(2-) + H2O <=> L-threonine zwitterion + phosphate | intracellular | 4.2.3.1, 4.2.99.2 | STMUK_0004 or MetaCyc_GH9O_3_MONOMER | -
Acetyl-CoA:glycine C-acetyltransferase | H(+) + CoA + L-2-amino-3-oxobutanoate <=> acetyl-CoA(4-) + glycine | intracellular | 2.3.1.29, 2.3.1.37 | STMUK_3695 or MetaCyc_GH9O_4595_MONOMER | -
L-serine hydro-lyase (adding homocysteine; L-cystathionine-forming) | H2O + L-cystathionine dizwitterion <=> homocysteine zwitterion + L-serine | intracellular | 4.2.1.22 | MetaCyc_GH9O_512_MONOMER or MetaCyc_GH9O_524_MONOMER | -
Trimethylaminoacetate:L-homosysteine S-methyltransferase | homocysteine zwitterion + betaine <=> N,N-dimethylglycine zwitterion + L-methionine zwitterion | intracellular | 2.1.1.5 | STMUK_3950 or STMUK_4172 | -
3-Phosphoserine:2-oxoglutarate aminotransferase | 2-oxoglutarate + O-phospho-L-serine <=> 3-phospho-hydroxypyruvate + L-glutamate | intracellular | 2.6.1.52 | STMUK_0943 or MetaCyc_GH9O_2536_MONOMER | -
L-cystathionine cysteine-lyase (deaminating; 2-oxobutanoate-forming) | H2O + L-cystathionine dizwitterion <=> NH4(+) + 2-oxobutanoate + L-cysteine zwitterion | intracellular | 4.4.1.1 | MetaCyc_GH9O_524_MONOMER | -
D-serine ammonia-lyase | NH4(+) + pyruvate <=> D-serine zwitterion | intracellular | 4.3.1.18 | STMUK_3790 or MetaCyc_GH9O_4720_MONOMER | -
aminoacetone:oxygen oxidoreductase(deaminating) | NH4(+) + hydrogen peroxide + methylglyoxal <=> ammonioacetone + H2O + dioxygen | intracellular | 1.4.3.21, 1.4.3.4 | - | -

Genes: STMUK_0777, STMUK_3690, STMUK_4572, MetaCyc_GH9O_2747_MONOMER, MetaCyc_GH9O_4590_MONOMER, MetaCyc_GH9O_5752_MONOMER, STMUK_0532, STMUK_2948, STMUK_3235, MetaCyc_GH9O_3032_MONOMER, STMUK_3050, MetaCyc_GH9O_3806_MONOMER, STMUK_0902, STMUK_0002, STMUK_4086, STMUK_4205, MetaCyc_GH9O_1_MONOMER, MetaCyc_GH9O_5072_MONOMER, MetaCyc_GH9O_5187_MONOMER, STMUK_0943, MetaCyc_GH9O_2536_MONOMER, STMUK_4565, MetaCyc_GH9O_5745_MONOMER, STMUK_2587, STMUK_3043, MetaCyc_GH9O_373_MONOMER, MetaCyc_GH9O_2587_MONOMER, STMUK_3233, STMUK_3892, MetaCyc_GH9O_4037_MONOMER, MetaCyc_GH9O_4840_MONOMER, STMUK_0004, MetaCyc_GH9O_3_MONOMER, STMUK_3694, MetaCyc_GH9O_4594_MONOMER, STMUK_3695, MetaCyc_GH9O_4595_MONOMER, STMUK_3524, MetaCyc_GH9O_4384_MONOMER, STMUK_1799, STMUK_2226, STMUK_2959, STMUK_3229, STMUK_0003, MetaCyc_GH9O_2_MONOMER, STMUK_3041, STMUK_3790, MetaCyc_GH9O_4720_MONOMER, STMUK_1103, STMUK_0156, STMUK_2688, MetaCyc_GH9O_322_MONOMER, STMUK_1698, STMUK_1699, MetaCyc_GH9O_1516_MONOMER, STMUK_3950, STMUK_4172, MetaCyc_GH9O_524_MONOMER, MetaCyc_GH9O_4043_MONOMER, MetaCyc_GH9O_512_MONOMER